Carotenoid biosynthesis - Staphylococcus aureus subsp. aureus Z172 (MRSA/VISA)
KEGG pathway sauz00906
Organism: Staphylococcus aureus subsp. aureus Z172 (MRSA/VISA) (Prokaryotes > Bacteria > Bacilli > Staphylococcus)
Derived from the reference map by orthology, which does not show that the pathway is active here.
Class: Metabolism > Metabolism of terpenoids and polyketides

Staphyloxanthin biosynthesis, bacteria, farnesyl-PP => staphyloxanthin (module M01038, complete in this genome)
1. trans,trans-Farnesyl diphosphate => Presqualene diphosphate. 2 trans,trans-Farnesyl diphosphate <=> Diphosphate + Presqualene diphosphate (R00702, EC 2.5.1.96). Catalysed by 4,4'-diapophytoene synthase: crtM (SAZ172_2662).
2. Presqualene diphosphate => 4,4'-Diapophytoene. Presqualene diphosphate <=> 4,4'-Diapophytoene + Diphosphate (R09793, EC 2.5.1.96). Catalysed by 4,4'-diapophytoene synthase: crtM.
3. 4,4'-Diapophytoene => 4,4'-Diaponeurosporene. 4,4'-Diapophytoene + 3 FAD <=> 4,4'-Diaponeurosporene + 3 FADH2 (R07653, EC 1.3.8.2). Catalysed by 4,4'-diapophytoene desaturase: crtN (SAZ172_2661).
4. 4,4'-Diaponeurosporene => 4,4'-Diaponeurosporen-4-al. 4,4'-Diaponeurosporene + 2 Reduced acceptor + 2 Oxygen <=> 4,4'-Diaponeurosporen-4-al + 2 Acceptor + 3 H2O (R09727, EC 1.14.99.44). Catalysed by diapolycopene oxygenase: SAZ172_2664.
5. 4,4'-Diaponeurosporen-4-al => 4,4'-Diaponeurosporenic acid. 4,4'-Diaponeurosporen-4-al + Reduced acceptor + Oxygen <=> 4,4'-Diaponeurosporenic acid + Acceptor + H2O (R09728, EC 1.2.99.-). Catalysed by 4,4'-diapolycopenoate synthase / 4,4'-diaponeurosporenal dehydrogenase: SAZ172_1934; diapolycopene oxygenase: SAZ172_2664.
6. 4,4'-Diaponeurosporenic acid <=> Glucosyl-4,4'-diaponeurosporenoate (R07655, EC 2.4.1.-). Catalysed by 4,4'-diaponeurosporenoate glycosyltransferase: SAZ172_2663.
7. Glucosyl-4,4'-diaponeurosporenoate <=> Staphyloxanthin (R07656, EC 2.3.1.-). Catalysed by glycosyl-4,4'-diaponeurosporenoate acyltransferase: SAZ172_2665.

Further reactions
* 4,4'-Diaponeurosporene => 4,4'-Diaponeurosporenic acid. 4,4'-Diaponeurosporene + 3 Reduced acceptor + 3 Oxygen <=> 4,4'-Diaponeurosporenic acid + 3 Acceptor + 4 H2O (R07654). Catalysed by diapolycopene oxygenase: SAZ172_2664.
* 4,4'-Diaponeurosporene => 4,4'-Diapolycopene. 4,4'-Diaponeurosporene + FAD <=> 4,4'-Diapolycopene + FADH2 (R09746, EC 1.3.8.2). Catalysed by 4,4'-diapophytoene desaturase: crtN.
* 4,4'-Diapolycopene => 4,4'-Diapolycopenedial. 4,4'-Diapolycopene + 4 Reduced acceptor + 4 Oxygen <=> 4,4'-Diapolycopenedial + 4 Acceptor + 6 H2O (R09671, EC 1.14.99.44). Catalysed by diapolycopene oxygenase: SAZ172_2664.
* 4,4'-Diapolycopenedial => 4,4'-Diapolycopene-4,4'-dioate. 4,4'-Diapolycopenedial + 2 H2O + 2 Acceptor <=> 4,4'-Diapolycopene-4,4'-dioate + 2 Reduced acceptor (R11914, EC 1.2.99.10). Catalysed by 4,4'-diapolycopenoate synthase / 4,4'-diaponeurosporenal dehydrogenase: SAZ172_1934.

Modules complete in this genome
* Staphyloxanthin biosynthesis, bacteria, farnesyl-PP => staphyloxanthin (M01038)
